Path2Models BMID000000141180: Glycerolipid metabolism
Organism: Spirochaeta coccoides (strain ATCC BAA-1237 / DSM 17374 / SPN1)
6 reactions and 7 genes.
The model assigns no subsystems; reactions are grouped by the KEGG pathway of their KEGG reaction, so a group may be only a fragment of its pathway. Arrows are two-way because the pipeline did not curate directions.

- H(+) + 3-phospho-D-glycerate + ADP <-> D-glycerate + ATP in the intracellular. ATP:(R)-glycerate 3-phosphotransferase (EC 2.7.1.31), encoded by Spico_1775.
- H2O + D-glyceraldehyde + NAD(+) <-> 2 H(+) + NADH(2-) + D-glycerate in the intracellular. D-Glyceraldehyde:NAD+ oxidoreductase (EC 1.2.1.3), encoded by Spico_0892.
- a 1,2-diacylglycerol-3-phosphate + CoA <-> 1-acyl-sn-glycerol 3-phosphate + acyl-CoA in the intracellular. acyl-CoA:1-acyl-sn-glycerol-3-phosphate 2-O-acyltransferase (EC 2.3.1.51), encoded by Spico_1328.
- H(+) + sn-glycerol 3-phosphate(2-) + ADP <-> ATP + alditol in the intracellular. ATP:glycerol 3-phosphotransferase (EC 2.7.1.30), encoded by Spico_1557.
- H2O + sn-glycerol 3-phosphate(2-) <-> alditol + phosphate in the intracellular. sn-glycerol-3-phosphate phosphohydrolase (EC 3.1.3.21), encoded by Spico_1557.
- 3-[alpha-D-galactosyl-(1->6)-beta-D-galactosyl]-1,2-diacyl-sn-glycerol + H2O <-> D-galactopyranose + 1,2-diacyl-3-beta-D-galactosyl-sn-glycerol in the intracellular. Digalactosyl-diacylglycerol galactohydrolase (EC 3.2.1.22), encoded by Spico_0769 or Spico_1068 or Spico_1205.

Genes: Spico_1775, Spico_1328, Spico_1557, Spico_0892, Spico_0769, Spico_1068, Spico_1205